One subsystem of 84023.0 (lanl/friendlyNets), a genome-scale metabolic model of Clostridium autoethanogenum: 56 reactions and 38 genes.
The model file names no subsystems; reactions are grouped by the subsystem or pathway that their identifiers have in BiGG, VMH, KEGG or MetaCyc, so a group may be only a fragment of its pathway.

1. ATP:CMP phosphotransferase, EC 2.7.4.14, 2.7.4.25
   ATP + CMP + H+ <-> ADP + CDP  (cytosol)
   Genes: WP_013238783.1

2. ATP:CDP phosphotransferase, EC 2.7.4.6
   ATP + CDP -> ADP + CTP  (cytosol)

3. 2'-Deoxyuridine 5'-triphosphate:oxydized-thioredoxin 2'-oxidoreductase, EC 1.17.4.2
   trdrd + CTP -> trdox + H2O + dCTP  (cytosol)
   Genes: WP_023162534.1

4. dCTP:cytidine 5'-phosphotransferase, EC 2.7.1.48
   dCTP + Cytidine <-> CMP + H+ + dCDP  (cytosol)
   Genes: WP_023162574.1

5. ATP:dCMP phosphotransferase, EC 2.7.4.14, 2.7.4.25
   dCMP + ATP + H+ <-> dCDP + ADP  (cytosol)
   Genes: WP_013238783.1

6. dCTP:uridine 5'-phosphotransferase, EC 2.7.1.48
   Uridine + dCTP <-> H+ + UMP + dCDP  (cytosol)
   Genes: WP_023162574.1

7. dATP:uridine 5'-phosphotransferase, EC 2.7.1.48
   dATP + Uridine <-> dADP + H+ + UMP  (cytosol)
   Genes: WP_023162574.1

8. Uridine 5'-monophosphate phosphohydrolase, EC 3.1.3.5
   H2O + UMP -> Phosphate + Uridine  (cytosol)
   Genes: WP_013240098.1

9. dTTP:uridine 5'-phosphotransferase, EC 2.7.1.48
   Uridine + TTP -> H+ + UMP + dTDP  (cytosol)
   Genes: WP_023162574.1

10. dGTP:uridine 5'-phosphotransferase, EC 2.7.1.48
   dGTP + Uridine <-> H+ + UMP + dGDP  (cytosol)
   Genes: WP_023162574.1

11. ATP:UMP phosphotransferase, EC 2.7.4.14, 2.7.4.22, 2.7.4.4
   ATP + H+ + UMP <-> ADP + UDP  (cytosol)
   Genes: WP_013237969.1

12. dUTP:uridine 5'-phosphotransferase, EC 2.7.1.48
   Uridine + dUTP <-> H+ + UMP + dUDP  (cytosol)
   Genes: WP_023162574.1

13. dUTP:cytidine 5'-phosphotransferase, EC 2.7.1.48
   dUTP + Cytidine <-> dUDP + CMP + H+  (cytosol)
   Genes: WP_023162574.1

14. ATP:dUMP phosphotransferase, EC 2.7.4.4, 2.7.4.9
   ATP + H+ + dUMP <-> ADP + dUDP  (cytosol)
   Genes: WP_013236829.1

15. dGTP:cytidine 5'-phosphotransferase, EC 2.7.1.48
   dGTP + Cytidine <-> CMP + H+ + dGDP  (cytosol)
   Genes: WP_023162574.1

16. ATP:dTMP phosphotransferase, EC 2.7.4.12, 2.7.4.13, 2.7.4.9
   ATP + H+ + dTMP <-> ADP + dTDP  (cytosol)
   Genes: WP_013236829.1

17. ATP:dTDP phosphotransferase, EC 2.7.4.6
   ATP + dTDP -> ADP + TTP  (cytosol)

18. dTTP:cytidine 5'-phosphotransferase, EC 2.7.1.48
   TTP + Cytidine -> CMP + H+ + dTDP  (cytosol)
   Genes: WP_023162574.1

19. UTP:uridine 5'-phosphotransferase, EC 2.7.1.48
   UTP + Uridine -> UDP + H+ + UMP  (cytosol)
   Genes: WP_023162574.1

20. Uridine:phosphate alpha-D-ribosyltransferase, EC 2.4.2.2, 2.4.2.3
   Phosphate + Uridine <-> Uracil + Ribose 1-phosphate  (cytosol)
   Genes: WP_023163446.1

21. 5,6-Dihydrouracil:NAD+ oxidoreductase, EC 1.3.1.1
   Hydrouracil + NAD <-> NADH + H+ + Uracil  (cytosol)
   Genes: WP_013240212.1 or WP_013240211.1

22. UMP:diphosphate phospho-alpha-D-ribosyltransferase, EC 2.4.2.9
   Uracil + PRPP -> PPi + H+ + UMP  (cytosol)
   Genes: WP_013237739.1 and WP_013236922.1

23. deoxyuridine:orthophosphate 2-deoxy-D-ribosyltransferase, EC 2.4.2.1, 2.4.2.23, 2.4.2.3
   Phosphate + Deoxyuridine <-> Uracil + deoxyribose-1-phosphate  (cytosol)
   Genes: WP_023163446.1 or WP_029702387.1

24. thymidine:phosphate deoxy-alpha-D-ribosyltransferase, EC 2.4.2.2, 2.4.2.4
   Phosphate + Thymidine <-> Thymine + deoxyribose-1-phosphate  (cytosol)
   Genes: WP_023163446.1

25. Cytidine:orthophosphate alpha-D-ribosyltransferase, EC 2.4.2.2
   Phosphate + Cytidine <-> Cytosine + Ribose 1-phosphate  (cytosol)
   Genes: WP_023163446.1

26. Cytosine aminohydrolase, EC 3.5.4.1
   Cytosine + H2O + H+ -> Uracil + NH3  (cytosol)
   Genes: WP_013238577.1 or WP_013239629.1

27. dATP:cytidine 5'-phosphotransferase, EC 2.7.1.48
   dATP + Cytidine <-> CMP + H+ + dADP  (cytosol)
   Genes: WP_023162574.1

28. NADPH:oxidized-thioredoxin oxidoreductase, EC 1.6.4.5, 1.8.1.9
   NADPH + H+ + trdox <-> NADP + trdrd  (cytosol)
   Genes: WP_013240638.1

29. 2'-Deoxyuridine 5'-triphosphate:oxydized-thioredoxin 2'-oxidoreductase, EC 1.17.4.2
   UTP + trdrd -> H2O + dUTP + trdox  (cytosol)
   Genes: WP_023162534.1

30. dUTP nucleotidohydrolase, EC 3.6.1.19, 3.6.1.23
   H2O + dUTP -> PPi + 2 H+ + dUMP  (cytosol)
   Genes: WP_023163009.1

31. 2'-Deoxyuridine 5'-monophosphate phosphohydrolase, EC 3.1.3.5
   H2O + dUMP -> Phosphate + Deoxyuridine  (cytosol)
   Genes: WP_013240098.1 or WP_013240098.1

32. 5,10-Methylenetetrahydrofolate:dUMP C-methyltransferase, EC 2.1.1.45
   5-10-Methylenetetrahydrofolate + dUMP -> dTMP + Dihydrofolate  (cytosol)
   Genes: WP_013238980.1

33. Thymidylate 5'-phosphohydrolase, EC 3.1.3.35, 3.1.3.5
   dTMP + H2O -> Phosphate + Thymidine  (cytosol)
   Genes: WP_013240098.1

34. ATP:thymidine 5'-phosphotransferase, EC 2.7.1.21
   ATP + Thymidine -> ADP + H+ + dTMP  (cytosol)

35. CTP diphosphohydrolase (diphosphate-forming), EC 3.6.1.-, 3.6.1.65, 3.6.1.8
   H2O + CTP -> PPi + CMP + 2 H+  (cytosol)
   Genes: WP_013240740.1

36. 2'-Deoxycytidine 5'-monophosphate phosphohydrolase, EC 3.1.3.-, 3.1.3.5
   H2O + dCMP -> Deoxycytidine + Phosphate  (cytosol)
   Genes: WP_013240098.1

37. Deoxycytidine aminohydrolase, EC 3.5.4.14, 3.5.4.5
   H2O + H+ + Deoxycytidine -> NH3 + Deoxyuridine  (cytosol)
   Genes: WP_013238467.1

38. dCMP aminohydrolase, EC 3.5.4.12
   H2O + H+ + dCMP -> dUMP + NH3  (cytosol)
   Genes: WP_013236923.1

39. (S)-Dihydroorotate amidohydrolase, EC 3.5.2.3
   S-Dihydroorotate + H2O <-> N-Carbamoyl-L-aspartate + H+  (cytosol)
   Genes: WP_023162319.1 or WP_013239641.1

40. Cytidine-5'-monophosphate phosphohydrolase, EC 3.1.3.5, 3.1.3.91
   H2O + CMP -> Phosphate + Cytidine  (cytosol)
   Genes: WP_013240098.1

41. Cytidine aminohydrolase, EC 3.5.4.5
   H2O + H+ + Cytidine -> NH3 + Uridine  (cytosol)
   Genes: WP_013238467.1

42. 5-Methylcytosine aminohydrolase, EC 3.5.4.1
   5-Methylcytosine + H2O + H+ -> NH3 + Thymine  (cytosol)
   Genes: WP_013238577.1 or WP_013239629.1

43. P1,P4-bis(5'-uridyl)-tetraphosphate uridylohydrolase, EC 3.6.1.17
   UppppU + H2O -> UTP + H+ + UMP  (cytosol)
   Genes: WP_013237469.1

44. Uridine triphosphate pyrophosphohydrolase, EC 3.6.1.19, 3.6.1.8
   H2O + UTP -> PPi + 2 H+ + UMP  (cytosol)
   Genes: WP_013240740.1

45. UTP:L-glutamine amido-ligase (ADP-forming), EC 6.3.4.2
   H2O + ATP + L-Glutamine + UTP -> ADP + Phosphate + L-Glutamate + CTP + 2 H+  (cytosol)
   Genes: WP_013236910.1

46. UTP:ammonia ligase(ADP-forming), EC 6.3.4.2
   ATP + NH3 + UTP -> ADP + Phosphate + CTP + 2 H+  (cytosol)
   Genes: WP_013236910.1

47. hydrogen-carbonate:L-glutamine amido-ligase (ADP-forming, carbamate-phosphorylating), EC 6.3.5.5
   H2O + 2 ATP + L-Glutamine + H2CO3 -> 2 ADP + Phosphate + L-Glutamate + 2 H+ + Carbamoylphosphate  (cytosol)
   Genes: (WP_023161884.1 or WP_023162656.1) and (WP_023161885.1 or WP_029170210.1)

48. Carbamoyl-phosphate:L-aspartate carbamoyltransferase, EC 2.1.3.2
   L-Aspartate + Carbamoylphosphate -> Phosphate + H+ + N-Carbamoyl-L-aspartate  (cytosol)
   Genes: WP_023163287.1 or WP_013240197.1 or WP_013240196.1

49. (S)-dihydroorotate:NAD+ oxidoreductase, EC 1.3.1.14, 1.3.3.2
   NAD + S-Dihydroorotate <-> NADH + H+ + Orotate  (cytosol)
   Genes: WP_023162264.1 or WP_013240194.1

50. Orotidine-5'-phosphate:diphosphate phospho-alpha-D-ribosyl-transferase, EC 2.4.2.10
   Orotate + PRPP -> PPi + H+ + Orotidylic acid  (cytosol)
   Genes: WP_013240192.1

51. orotidine-5'-phosphate carboxy-lyase (UMP-forming), EC 4.1.1.23
   Orotidylic acid + H+ -> UMP + CO2  (cytosol)
   Genes: WP_013240195.1

52. 5,6-Dihydrouracil amidohydrolase, EC 3.5.2.2
   H2O + Hydrouracil -> H+ + 3-Ureidopropanoate  (cytosol)
   Genes: WP_013239027.1 or WP_013240213.1

53. N-Carbamoyl-beta-alanine amidohydrolase, EC 3.5.1.6
   3-Ureidopropanoate + H2O + 2 H+ -> NH3 + beta-Alanine + CO2  (cytosol)
   Genes: WP_029702246.1

54. 5,6-Dihydrothymine amidohydrolase, EC 3.5.2.2
   Dihydrothymine + H2O -> H+ + 3-Ureidoisobutyrate  (cytosol)
   Genes: WP_013239027.1 or WP_013240213.1

55. 3-Ureidoisobutyrate amidohydrolase, EC 3.5.1.6
   3-Ureidoisobutyrate + H2O + 2 H+ -> 3-Aminoisobutanoate + CO2 + NH3  (cytosol)
   Genes: WP_029702246.1

56. ATP:UDP phosphotransferase, EC 2.7.4.6
   ATP + UDP -> ADP + UTP  (cytosol)

Subsystem: Pyrimidine metabolism